Nicotinate and nicotinamide metabolism in Gardnerella pickettii 00703Bmash
Subsystem of 698958.3 (emmamglass/bacterialvaginosis_interactions), a genome-scale metabolic model of Gardnerella pickettii 00703Bmash. It holds 11 reactions and 14 genes.
The model file names no subsystems; reactions are grouped by the subsystem or pathway that their identifiers have in BiGG, VMH, KEGG or MetaCyc, so a group may be only a fragment of its pathway.
The model names genes by KEGG entries, such as gvg:HMPREF0421_20594. These are probably homologs, not this organism's own genes.

1. Rxnbwi-19.X (rxn38696_c), EC 2.7.1.23
   ATP + NAD <-> NADP + ADP + H+  (cytosol)
   Genes: gvg:HMPREF0421_20594

2. Atp:Nicotinamide-Nucleotide Adenylyltransferase, Nucleus (rxn35311_c), EC 2.7.7.1, 2.7.7.18
   Nicotinamide ribonucleotide + ATP <-> NAD + PPi  (cytosol)
   Genes: mul:MUL_3692 or gvg:HMPREF0421_20862

3. Nicotinamide-D-ribonucleotide amidohydrolase (rxn01669_c), EC 3.5.1.42
   H2O + Nicotinamide ribonucleotide <-> NH3 + Nicotinate ribonucleotide  (cytosol)
   Genes: gvg:HMPREF0421_20869

4. Atp:Nicotinamide-Nucleotide Adenylyltransferase, Nucleus (rxn35310_c), EC 2.7.7.1, 2.7.7.18
   Nicotinate ribonucleotide + ATP -> Deamido-NAD + PPi  (cytosol)
   Genes: mul:MUL_3692 or gvg:HMPREF0421_20862

5. Nad(+) Synthase (Glutamine-Hydrolysing) (rxn33083_c), EC 6.3.5.1
   H2O + ATP + L-Glutamine + Deamido-NAD -> NAD + PPi + AMP + L-Glutamate + 2 H+  (cytosol)
   Genes: gvh:HMPREF9231_0920

6. Nicotinate Phosphoribosyltransferase (rxn31946_c), EC 2.4.2.11
   PPi + Nicotinate ribonucleotide <-> PRPP + Niacin  (cytosol)
   Genes: aaxa:NCTC10138_01451 or gvh:HMPREF9231_0401

7. Nicotinamidase (rxn38280_c), EC 3.5.1.19, 3.5.1.4
   Nicotinamide + H2O <-> Niacin + NH3  (cytosol)
   Genes: tep:TepRe1_1603

8. Nicotinate D-ribonucleotide phosphohydrolase (rxn02400_c), EC 3.1.3.5
   H2O + Nicotinate ribonucleotide -> Nicotinate D-ribonucleoside + Phosphate  (cytosol)
   Genes: bih:BIP78_1623

9. 2,6-dihydroxypseudooxynicotinehydrolase (rxn07346_c), EC 3.7.1.-, 3.7.1.19
   2,6-Dihydroxypseudooxynicotine + H2O <-> 4-Methylaminobutyrate + 2,6-Dihydroxypyridine + H+  (cytosol)
   Genes: nca:Noca_0613

10. Nicotinamide ribonucleotide phosphohydrolase (rxn30860_c), EC 3.1.3.5
   H2O + Nicotinamide ribonucleotide <-> Phosphate + N-Ribosylnicotinamide  (cytosol)
   Genes: bih:BIP78_1623

11. N-ribosylnicotinamide ribohydrolase (rxn15165_c), EC 3.2.2.-, 3.2.2.1
   N-Ribosylnicotinamide + H2O -> beta-D-Ribofuranose + H+ + Nicotinamide  (cytosol)
   Genes: gvg:HMPREF0421_21146 or gva:HMPREF0424_0577 or gva:HMPREF0424_1044 or gvh:HMPREF9231_1032